A KEGG organism pathway
Organism: Halanaeroarchaeum sulfurireducens M27-SA2 (Prokaryotes > Archaea > Methanobacteriota > Halanaeroarchaeum)
Derived from the reference map by orthology, which does not show that the pathway is active here.

[Reaction sequence 1 (genes listed for only part of it)]
(1) beta-D-Glucose 6-phosphate => D-Glucono-1,5-lactone 6-phosphate. beta-D-Glucose 6-phosphate + NAD+ <=> D-Glucono-1,5-lactone 6-phosphate + NADH + H+ (R10907, EC 1.1.1.388). Catalysed by NAD+ dependent glucose-6-phosphate dehydrogenase: HLASA_0476.
(2) D-Glucono-1,5-lactone 6-phosphate => 6-Phospho-D-gluconate. Reaction R02035. No gene is listed for this step.
(3) 6-Phospho-D-gluconate => D-Ribulose 5-phosphate. 6-Phospho-D-gluconate + NADP+ <=> D-Ribulose 5-phosphate + CO2 + NADPH + H+ (R01528, EC 1.1.1.44). Catalysed by 6-phosphogluconate dehydrogenase: gndA (HLASA_0275). Alternatively: 6-Phospho-D-gluconate + NAD+ <=> D-Ribulose 5-phosphate + CO2 + NADH + H+ (R10221, EC 1.1.1.343). Catalysed by 6-phosphogluconate dehydrogenase: gndA.

[Further reactions]
* D-Ribulose 5-phosphate <=> D-Ribose 5-phosphate. D-Ribose 5-phosphate <=> D-Ribulose 5-phosphate (R01056, EC 5.3.1.6). Catalysed by ribose 5-phosphate isomerase A: rpiA (HLASA_2110).
* D-Fructose 6-phosphate <=> alpha-D-Glucose 6-phosphate. alpha-D-Glucose 6-phosphate <=> D-Fructose 6-phosphate (R13199, EC 5.3.1.9). Catalysed by glucose-6-phosphate isomerase: pgi (HLASA_0179).
* alpha-D-Glucose 6-phosphate <=> beta-D-Glucose 6-phosphate (R02739, EC 5.3.1.9). Catalysed by glucose-6-phosphate isomerase: pgi.
* D-Fructose 1,6-bisphosphate <=> D-Glyceraldehyde 3-phosphate. D-Fructose 1,6-bisphosphate <=> Glycerone phosphate + D-Glyceraldehyde 3-phosphate (R01068, EC 4.1.2.13). Catalysed by fructose-bisphosphate aldolase, class I: fba2 (HLASA_1209); fructose-bisphosphate aldolase / 2-amino-3,7-dideoxy-D-threo-hept-6-ulosonate synthase: fba1 (HLASA_0619).
* D-Ribose 5-phosphate <=> 5-Phospho-alpha-D-ribose 1-diphosphate. ATP + D-Ribose 5-phosphate <=> AMP + 5-Phospho-alpha-D-ribose 1-diphosphate (R01049, EC 2.7.6.1). Catalysed by ribose-phosphate pyrophosphokinase: prsA (HLASA_0142).
* D-Glyceraldehyde => D-Glycerate. D-Glyceraldehyde + H2O + Oxidized ferredoxin <=> D-Glycerate + H+ + Reduced ferredoxin (R08571, EC 1.2.7.5). Catalysed by aldehyde:ferredoxin oxidoreductase: HLASA_1801, HLASA_1817, HLASA_1943.
* D-Fructose 1,6-bisphosphate => D-Fructose 6-phosphate. D-Fructose 1,6-bisphosphate + H2O <=> D-Fructose 6-phosphate + Orthophosphate (R00762, EC 3.1.3.11). Catalysed by fructose-1,6-bisphosphatase I: fbp (HLASA_1208).
* alpha-D-Glucose 6-phosphate <=> beta-D-Fructose 6-phosphate (R02740, EC 5.3.1.9). Catalysed by glucose-6-phosphate isomerase: pgi.
* D-Glycerate => 2-Phospho-D-glycerate. D-Glycerate + ATP <=> 2-Phospho-D-glycerate + ADP (R08572, EC 2.7.1.165). Catalysed by glycerate 2-kinase: gckA (HLASA_0659).
* alpha-D-Ribose 1-phosphate <=> D-Ribose 5-phosphate (R01057, EC 5.4.2.2, 5.4.2.7). Catalysed by phosphomannomutase / phosphoglucomutase: pmu1 (HLASA_0143); phosphopentomutase: pmm (HLASA_1478).
* 2-Deoxy-D-ribose 1-phosphate <=> 2-Deoxy-D-ribose 5-phosphate (R02749, EC 5.4.2.7). Catalysed by phosphopentomutase: pmm.
* 2-Deoxy-D-ribose 5-phosphate <=> D-Glyceraldehyde 3-phosphate. 2-Deoxy-D-ribose 5-phosphate <=> D-Glyceraldehyde 3-phosphate + Acetaldehyde (R01066, EC 4.1.2.4). Catalysed by deoxyribose-phosphate aldolase: deoC (HLASA_1903).
* D-Ribose 1,5-bisphosphate <=> D-Ribulose 1,5-bisphosphate (R10555, EC 5.3.1.29). Catalysed by ribose 1,5-bisphosphate isomerase: HLASA_0413, HLASA_1902.
* alpha-D-Ribose 1-phosphate => D-Ribose 1,5-bisphosphate. alpha-D-Ribose 1-phosphate + ATP <=> D-Ribose 1,5-bisphosphate + ADP (R13089, EC 2.7.1.239). Catalysed by alpha-D-ribose-1-phosphate 5-kinase (ATP): HLASA_1900.

This pathway is Pentose phosphate pathway - Halanaeroarchaeum sulfurireducens M27-SA2.
KEGG pathway hsf00030
Class: Metabolism > Carbohydrate metabolism

[Modules complete in this genome]
* PRPP biosynthesis, ribose-5P => PRPP (M00005)
* Pentose bisphosphate pathway (nucleoside degradation), archaea, nucleoside/NMP => 3-PGA/glycerone phosphate (M00968)
